Model Exported from COBRA Toolbox (emilpaulitz/PCM): Water-water cycle (part 178 of 206)
Organism: an organism or community that the file does not name
4779 reactions and 70 genes.

4105. photosystem II (PSII_h_EXP_4633), EC 1.10.3.9
   2 H2O, water [chloroplast] + 4 H+, proton [chloroplast] + 4 Photon [chloroplast] + 2 Plastoquinone-9 [chloroplast] + 0.00847227 prot_G00024 [chloroplast] + 0.00585607 prot_G00137 [chloroplast] + 0.00852701 prot_G00232 [chloroplast] + 0.0043989 prot_G00284 [chloroplast] + 0.00411388 prot_G00503 [chloroplast] + 0.00354605 prot_G00579 [chloroplast] + 0.0105973 prot_G00800 [chloroplast] + 0.00334461 prot_G00816 [chloroplast] + 0.00747528 prot_G01199 [chloroplast] + 0.0162694 prot_G01576 [chloroplast] + 0.0266649 prot_G01619 [chloroplast] + 0.0118793 prot_G01706 [chloroplast] + 0.0033811 prot_G01740 [chloroplast] + 0.0144323 prot_P56761 [chloroplast] + 0.00342562 prot_P56779 [chloroplast] + 0.00150243 prot_P56781 [chloroplast] + 0.0025454 prot_P56782 [chloroplast] + 0.00239724 prot_P56790 [chloroplast] + 0.00163125 prot_P60129 [chloroplast] + 0.00139477 prot_P61839 [chloroplast] + 0.00161446 prot_P62095 [chloroplast] + 0.00152104 prot_P62100 [chloroplast] + 0.00138054 prot_P62109 [chloroplast] + 0.00172321 prot_P62113 [chloroplast] -> O2, oxygen [chloroplast] + 4 H+, proton [thylakoidLumen] + 2 Plastoquinol-9 [chloroplast]
   Genes: ATTanz_1_CG10190 and ATTanz_1_CG10500 and ATTanz_1_CG10730 and ATTanz_1_CG11160 and ATTanz_1_1G15490 and ATTanz_1_1G42390 and ATTanz_1_1G59910 and ATTanz_1_1G70640 and ATTanz_1_2G14190 and ATTanz_1_2G29960 and ATTanz_1_3G30260 and ATTanz_1_3G46540 and ATTanz_1_4G14150 and AtCg00070 and AtCg00080 and AtCg00220 and AtCg00270 and AtCg00300 and AtCg00550 and AtCg00560 and AtCg00570 and AtCg00580 and AtCg00690 and AtCg00700

4106. photosystem II (PSII_h_EXP_4634), EC 1.10.3.9
   2 H2O, water [chloroplast] + 4 H+, proton [chloroplast] + 4 Photon [chloroplast] + 2 Plastoquinone-9 [chloroplast] + 0.00847227 prot_G00024 [chloroplast] + 0.00585607 prot_G00137 [chloroplast] + 0.00852701 prot_G00232 [chloroplast] + 0.0043989 prot_G00284 [chloroplast] + 0.00411388 prot_G00503 [chloroplast] + 0.00354605 prot_G00579 [chloroplast] + 0.0105973 prot_G00800 [chloroplast] + 0.00334461 prot_G00816 [chloroplast] + 0.00747528 prot_G01199 [chloroplast] + 0.0033811 prot_G01568 [chloroplast] + 0.0118793 prot_G01575 [chloroplast] + 0.0170967 prot_G01601 [chloroplast] + 0.0266649 prot_G01619 [chloroplast] + 0.0144323 prot_P56761 [chloroplast] + 0.00342562 prot_P56779 [chloroplast] + 0.00150243 prot_P56781 [chloroplast] + 0.0025454 prot_P56782 [chloroplast] + 0.00239724 prot_P56790 [chloroplast] + 0.00163125 prot_P60129 [chloroplast] + 0.00139477 prot_P61839 [chloroplast] + 0.00161446 prot_P62095 [chloroplast] + 0.00152104 prot_P62100 [chloroplast] + 0.00138054 prot_P62109 [chloroplast] + 0.00172321 prot_P62113 [chloroplast] -> O2, oxygen [chloroplast] + 4 H+, proton [thylakoidLumen] + 2 Plastoquinol-9 [chloroplast]
   Genes: ATTanz_1_CG10110 and ATTanz_1_CG10500 and ATTanz_1_CG10940 and ATTanz_1_CG11030 and ATTanz_1_1G15490 and ATTanz_1_1G42390 and ATTanz_1_1G59910 and ATTanz_1_1G70640 and ATTanz_1_2G14190 and ATTanz_1_2G29960 and ATTanz_1_3G30260 and ATTanz_1_3G46540 and ATTanz_1_4G14150 and AtCg00070 and AtCg00080 and AtCg00220 and AtCg00270 and AtCg00300 and AtCg00550 and AtCg00560 and AtCg00570 and AtCg00580 and AtCg00690 and AtCg00700

4107. photosystem II (PSII_h_EXP_4635), EC 1.10.3.9
   2 H2O, water [chloroplast] + 4 H+, proton [chloroplast] + 4 Photon [chloroplast] + 2 Plastoquinone-9 [chloroplast] + 0.00847227 prot_G00024 [chloroplast] + 0.00585607 prot_G00137 [chloroplast] + 0.00852701 prot_G00232 [chloroplast] + 0.0043989 prot_G00284 [chloroplast] + 0.00411388 prot_G00503 [chloroplast] + 0.00354605 prot_G00579 [chloroplast] + 0.0105973 prot_G00800 [chloroplast] + 0.00334461 prot_G00816 [chloroplast] + 0.00747528 prot_G01199 [chloroplast] + 0.0118793 prot_G01575 [chloroplast] + 0.0266649 prot_G01619 [chloroplast] + 0.0033811 prot_G01636 [chloroplast] + 0.0170967 prot_G01639 [chloroplast] + 0.0144323 prot_P56761 [chloroplast] + 0.00342562 prot_P56779 [chloroplast] + 0.00150243 prot_P56781 [chloroplast] + 0.0025454 prot_P56782 [chloroplast] + 0.00239724 prot_P56790 [chloroplast] + 0.00163125 prot_P60129 [chloroplast] + 0.00139477 prot_P61839 [chloroplast] + 0.00161446 prot_P62095 [chloroplast] + 0.00152104 prot_P62100 [chloroplast] + 0.00138054 prot_P62109 [chloroplast] + 0.00172321 prot_P62113 [chloroplast] -> O2, oxygen [chloroplast] + 4 H+, proton [thylakoidLumen] + 2 Plastoquinol-9 [chloroplast]
   Genes: ATTanz_1_CG10110 and ATTanz_1_CG10500 and ATTanz_1_CG10930 and ATTanz_1_CG11040 and ATTanz_1_1G15490 and ATTanz_1_1G42390 and ATTanz_1_1G59910 and ATTanz_1_1G70640 and ATTanz_1_2G14190 and ATTanz_1_2G29960 and ATTanz_1_3G30260 and ATTanz_1_3G46540 and ATTanz_1_4G14150 and AtCg00070 and AtCg00080 and AtCg00220 and AtCg00270 and AtCg00300 and AtCg00550 and AtCg00560 and AtCg00570 and AtCg00580 and AtCg00690 and AtCg00700

4108. photosystem II (PSII_h_EXP_4636), EC 1.10.3.9
   2 H2O, water [chloroplast] + 4 H+, proton [chloroplast] + 4 Photon [chloroplast] + 2 Plastoquinone-9 [chloroplast] + 0.00847227 prot_G00024 [chloroplast] + 0.00585607 prot_G00137 [chloroplast] + 0.00852701 prot_G00232 [chloroplast] + 0.0043989 prot_G00284 [chloroplast] + 0.00411388 prot_G00503 [chloroplast] + 0.00354605 prot_G00579 [chloroplast] + 0.0105973 prot_G00800 [chloroplast] + 0.00334461 prot_G00816 [chloroplast] + 0.00747528 prot_G01199 [chloroplast] + 0.0033811 prot_G01568 [chloroplast] + 0.0162694 prot_G01576 [chloroplast] + 0.0106965 prot_G01588 [chloroplast] + 0.0266649 prot_G01698 [chloroplast] + 0.0144323 prot_P56761 [chloroplast] + 0.00342562 prot_P56779 [chloroplast] + 0.00150243 prot_P56781 [chloroplast] + 0.0025454 prot_P56782 [chloroplast] + 0.00239724 prot_P56790 [chloroplast] + 0.00163125 prot_P60129 [chloroplast] + 0.00139477 prot_P61839 [chloroplast] + 0.00161446 prot_P62095 [chloroplast] + 0.00152104 prot_P62100 [chloroplast] + 0.00138054 prot_P62109 [chloroplast] + 0.00172321 prot_P62113 [chloroplast] -> O2, oxygen [chloroplast] + 4 H+, proton [thylakoidLumen] + 2 Plastoquinol-9 [chloroplast]
   Genes: ATTanz_1_CG10360 and ATTanz_1_CG10540 and ATTanz_1_CG10730 and ATTanz_1_CG10940 and ATTanz_1_1G15490 and ATTanz_1_1G42390 and ATTanz_1_1G59910 and ATTanz_1_1G70640 and ATTanz_1_2G14190 and ATTanz_1_2G29960 and ATTanz_1_3G30260 and ATTanz_1_3G46540 and ATTanz_1_4G14150 and AtCg00070 and AtCg00080 and AtCg00220 and AtCg00270 and AtCg00300 and AtCg00550 and AtCg00560 and AtCg00570 and AtCg00580 and AtCg00690 and AtCg00700

4109. photosystem II (PSII_h_EXP_4637), EC 1.10.3.9
   2 H2O, water [chloroplast] + 4 H+, proton [chloroplast] + 4 Photon [chloroplast] + 2 Plastoquinone-9 [chloroplast] + 0.00847227 prot_G00024 [chloroplast] + 0.00585607 prot_G00137 [chloroplast] + 0.00852701 prot_G00232 [chloroplast] + 0.0043989 prot_G00284 [chloroplast] + 0.00411388 prot_G00503 [chloroplast] + 0.00354605 prot_G00579 [chloroplast] + 0.0105973 prot_G00800 [chloroplast] + 0.00334461 prot_G00816 [chloroplast] + 0.00747528 prot_G01199 [chloroplast] + 0.0162694 prot_G01576 [chloroplast] + 0.0118793 prot_G01589 [chloroplast] + 0.0266649 prot_G01619 [chloroplast] + 0.0033811 prot_G01636 [chloroplast] + 0.0144323 prot_P56761 [chloroplast] + 0.00342562 prot_P56779 [chloroplast] + 0.00150243 prot_P56781 [chloroplast] + 0.0025454 prot_P56782 [chloroplast] + 0.00239724 prot_P56790 [chloroplast] + 0.00163125 prot_P60129 [chloroplast] + 0.00139477 prot_P61839 [chloroplast] + 0.00161446 prot_P62095 [chloroplast] + 0.00152104 prot_P62100 [chloroplast] + 0.00138054 prot_P62109 [chloroplast] + 0.00172321 prot_P62113 [chloroplast] -> O2, oxygen [chloroplast] + 4 H+, proton [thylakoidLumen] + 2 Plastoquinol-9 [chloroplast]
   Genes: ATTanz_1_CG10300 and ATTanz_1_CG10500 and ATTanz_1_CG10730 and ATTanz_1_CG11040 and ATTanz_1_1G15490 and ATTanz_1_1G42390 and ATTanz_1_1G59910 and ATTanz_1_1G70640 and ATTanz_1_2G14190 and ATTanz_1_2G29960 and ATTanz_1_3G30260 and ATTanz_1_3G46540 and ATTanz_1_4G14150 and AtCg00070 and AtCg00080 and AtCg00220 and AtCg00270 and AtCg00300 and AtCg00550 and AtCg00560 and AtCg00570 and AtCg00580 and AtCg00690 and AtCg00700

4110. photosystem II (PSII_h_EXP_4638), EC 1.10.3.9
   2 H2O, water [chloroplast] + 4 H+, proton [chloroplast] + 4 Photon [chloroplast] + 2 Plastoquinone-9 [chloroplast] + 0.00847227 prot_G00024 [chloroplast] + 0.00585607 prot_G00137 [chloroplast] + 0.00852701 prot_G00232 [chloroplast] + 0.0043989 prot_G00284 [chloroplast] + 0.00411388 prot_G00503 [chloroplast] + 0.00354605 prot_G00579 [chloroplast] + 0.0105973 prot_G00800 [chloroplast] + 0.00334461 prot_G00816 [chloroplast] + 0.00747528 prot_G01199 [chloroplast] + 0.0033811 prot_G01568 [chloroplast] + 0.0118793 prot_G01575 [chloroplast] + 0.0170967 prot_G01639 [chloroplast] + 0.0266649 prot_G01696 [chloroplast] + 0.0144323 prot_P56761 [chloroplast] + 0.00342562 prot_P56779 [chloroplast] + 0.00150243 prot_P56781 [chloroplast] + 0.0025454 prot_P56782 [chloroplast] + 0.00239724 prot_P56790 [chloroplast] + 0.00163125 prot_P60129 [chloroplast] + 0.00139477 prot_P61839 [chloroplast] + 0.00161446 prot_P62095 [chloroplast] + 0.00152104 prot_P62100 [chloroplast] + 0.00138054 prot_P62109 [chloroplast] + 0.00172321 prot_P62113 [chloroplast] -> O2, oxygen [chloroplast] + 4 H+, proton [thylakoidLumen] + 2 Plastoquinol-9 [chloroplast]
   Genes: ATTanz_1_CG10110 and ATTanz_1_CG10590 and ATTanz_1_CG10930 and ATTanz_1_CG10940 and ATTanz_1_1G15490 and ATTanz_1_1G42390 and ATTanz_1_1G59910 and ATTanz_1_1G70640 and ATTanz_1_2G14190 and ATTanz_1_2G29960 and ATTanz_1_3G30260 and ATTanz_1_3G46540 and ATTanz_1_4G14150 and AtCg00070 and AtCg00080 and AtCg00220 and AtCg00270 and AtCg00300 and AtCg00550 and AtCg00560 and AtCg00570 and AtCg00580 and AtCg00690 and AtCg00700

4111. photosystem II (PSII_h_EXP_4639), EC 1.10.3.9
   2 H2O, water [chloroplast] + 4 H+, proton [chloroplast] + 4 Photon [chloroplast] + 2 Plastoquinone-9 [chloroplast] + 0.00847227 prot_G00024 [chloroplast] + 0.00585607 prot_G00137 [chloroplast] + 0.00852701 prot_G00232 [chloroplast] + 0.0043989 prot_G00284 [chloroplast] + 0.00411388 prot_G00503 [chloroplast] + 0.00354605 prot_G00579 [chloroplast] + 0.0105973 prot_G00800 [chloroplast] + 0.00334461 prot_G00816 [chloroplast] + 0.00747528 prot_G01199 [chloroplast] + 0.0162694 prot_G01576 [chloroplast] + 0.0033811 prot_G01664 [chloroplast] + 0.0266649 prot_G01698 [chloroplast] + 0.0118793 prot_G01726 [chloroplast] + 0.0144323 prot_P56761 [chloroplast] + 0.00342562 prot_P56779 [chloroplast] + 0.00150243 prot_P56781 [chloroplast] + 0.0025454 prot_P56782 [chloroplast] + 0.00239724 prot_P56790 [chloroplast] + 0.00163125 prot_P60129 [chloroplast] + 0.00139477 prot_P61839 [chloroplast] + 0.00161446 prot_P62095 [chloroplast] + 0.00152104 prot_P62100 [chloroplast] + 0.00138054 prot_P62109 [chloroplast] + 0.00172321 prot_P62113 [chloroplast] -> O2, oxygen [chloroplast] + 4 H+, proton [thylakoidLumen] + 2 Plastoquinol-9 [chloroplast]
   Genes: ATTanz_1_CG10040 and ATTanz_1_CG10540 and ATTanz_1_CG10730 and ATTanz_1_CG11260 and ATTanz_1_1G15490 and ATTanz_1_1G42390 and ATTanz_1_1G59910 and ATTanz_1_1G70640 and ATTanz_1_2G14190 and ATTanz_1_2G29960 and ATTanz_1_3G30260 and ATTanz_1_3G46540 and ATTanz_1_4G14150 and AtCg00070 and AtCg00080 and AtCg00220 and AtCg00270 and AtCg00300 and AtCg00550 and AtCg00560 and AtCg00570 and AtCg00580 and AtCg00690 and AtCg00700

4112. photosystem II (PSII_h_EXP_464), EC 1.10.3.9
   2 H2O, water [chloroplast] + 4 H+, proton [chloroplast] + 4 Photon [chloroplast] + 2 Plastoquinone-9 [chloroplast] + 0.00847227 prot_G00024 [chloroplast] + 0.00585607 prot_G00137 [chloroplast] + 0.00852701 prot_G00232 [chloroplast] + 0.0043989 prot_G00284 [chloroplast] + 0.00411388 prot_G00503 [chloroplast] + 0.00354605 prot_G00579 [chloroplast] + 0.00334461 prot_G00816 [chloroplast] + 0.00721216 prot_G01079 [chloroplast] + 0.0106338 prot_G01365 [chloroplast] + 0.0106965 prot_G01588 [chloroplast] + 0.0033811 prot_G01664 [chloroplast] + 0.0266649 prot_G01698 [chloroplast] + 0.0170967 prot_G01717 [chloroplast] + 0.0144323 prot_P56761 [chloroplast] + 0.00342562 prot_P56779 [chloroplast] + 0.00150243 prot_P56781 [chloroplast] + 0.0025454 prot_P56782 [chloroplast] + 0.00239724 prot_P56790 [chloroplast] + 0.00163125 prot_P60129 [chloroplast] + 0.00139477 prot_P61839 [chloroplast] + 0.00161446 prot_P62095 [chloroplast] + 0.00152104 prot_P62100 [chloroplast] + 0.00138054 prot_P62109 [chloroplast] + 0.00172321 prot_P62113 [chloroplast] -> O2, oxygen [chloroplast] + 4 H+, proton [thylakoidLumen] + 2 Plastoquinol-9 [chloroplast]
   Genes: ATTanz_1_CG10360 and ATTanz_1_CG10540 and ATTanz_1_CG11150 and ATTanz_1_CG11260 and ATTanz_1_1G15490 and ATTanz_1_1G42390 and ATTanz_1_1G59910 and ATTanz_1_1G70640 and ATTanz_1_2G14190 and ATTanz_1_2G29960 and ATTanz_1_3G30260 and ATTanz_1_4G28350 and ATTanz_1_5G66040 and AtCg00070 and AtCg00080 and AtCg00220 and AtCg00270 and AtCg00300 and AtCg00550 and AtCg00560 and AtCg00570 and AtCg00580 and AtCg00690 and AtCg00700

4113. photosystem II (PSII_h_EXP_4640), EC 1.10.3.9
   2 H2O, water [chloroplast] + 4 H+, proton [chloroplast] + 4 Photon [chloroplast] + 2 Plastoquinone-9 [chloroplast] + 0.00847227 prot_G00024 [chloroplast] + 0.00585607 prot_G00137 [chloroplast] + 0.00852701 prot_G00232 [chloroplast] + 0.0043989 prot_G00284 [chloroplast] + 0.00411388 prot_G00503 [chloroplast] + 0.00354605 prot_G00579 [chloroplast] + 0.0105973 prot_G00800 [chloroplast] + 0.00334461 prot_G00816 [chloroplast] + 0.00747528 prot_G01199 [chloroplast] + 0.0162694 prot_G01576 [chloroplast] + 0.0106965 prot_G01588 [chloroplast] + 0.0033811 prot_G01636 [chloroplast] + 0.014829 prot_G01779 [chloroplast] + 0.0144323 prot_P56761 [chloroplast] + 0.00342562 prot_P56779 [chloroplast] + 0.00150243 prot_P56781 [chloroplast] + 0.0025454 prot_P56782 [chloroplast] + 0.00239724 prot_P56790 [chloroplast] + 0.00163125 prot_P60129 [chloroplast] + 0.00139477 prot_P61839 [chloroplast] + 0.00161446 prot_P62095 [chloroplast] + 0.00152104 prot_P62100 [chloroplast] + 0.00138054 prot_P62109 [chloroplast] + 0.00172321 prot_P62113 [chloroplast] -> O2, oxygen [chloroplast] + 4 H+, proton [thylakoidLumen] + 2 Plastoquinol-9 [chloroplast]
   Genes: ATTanz_1_CG10360 and ATTanz_1_CG10430 and ATTanz_1_CG10730 and ATTanz_1_CG11040 and ATTanz_1_1G15490 and ATTanz_1_1G42390 and ATTanz_1_1G59910 and ATTanz_1_1G70640 and ATTanz_1_2G14190 and ATTanz_1_2G29960 and ATTanz_1_3G30260 and ATTanz_1_3G46540 and ATTanz_1_4G14150 and AtCg00070 and AtCg00080 and AtCg00220 and AtCg00270 and AtCg00300 and AtCg00550 and AtCg00560 and AtCg00570 and AtCg00580 and AtCg00690 and AtCg00700

4114. photosystem II (PSII_h_EXP_4641), EC 1.10.3.9
   2 H2O, water [chloroplast] + 4 H+, proton [chloroplast] + 4 Photon [chloroplast] + 2 Plastoquinone-9 [chloroplast] + 0.00847227 prot_G00024 [chloroplast] + 0.00585607 prot_G00137 [chloroplast] + 0.00852701 prot_G00232 [chloroplast] + 0.0043989 prot_G00284 [chloroplast] + 0.00411388 prot_G00503 [chloroplast] + 0.00354605 prot_G00579 [chloroplast] + 0.0105973 prot_G00800 [chloroplast] + 0.00334461 prot_G00816 [chloroplast] + 0.00747528 prot_G01199 [chloroplast] + 0.0033811 prot_G01568 [chloroplast] + 0.0162694 prot_G01576 [chloroplast] + 0.0118793 prot_G01589 [chloroplast] + 0.0266649 prot_G01696 [chloroplast] + 0.0144323 prot_P56761 [chloroplast] + 0.00342562 prot_P56779 [chloroplast] + 0.00150243 prot_P56781 [chloroplast] + 0.0025454 prot_P56782 [chloroplast] + 0.00239724 prot_P56790 [chloroplast] + 0.00163125 prot_P60129 [chloroplast] + 0.00139477 prot_P61839 [chloroplast] + 0.00161446 prot_P62095 [chloroplast] + 0.00152104 prot_P62100 [chloroplast] + 0.00138054 prot_P62109 [chloroplast] + 0.00172321 prot_P62113 [chloroplast] -> O2, oxygen [chloroplast] + 4 H+, proton [thylakoidLumen] + 2 Plastoquinol-9 [chloroplast]
   Genes: ATTanz_1_CG10300 and ATTanz_1_CG10590 and ATTanz_1_CG10730 and ATTanz_1_CG10940 and ATTanz_1_1G15490 and ATTanz_1_1G42390 and ATTanz_1_1G59910 and ATTanz_1_1G70640 and ATTanz_1_2G14190 and ATTanz_1_2G29960 and ATTanz_1_3G30260 and ATTanz_1_3G46540 and ATTanz_1_4G14150 and AtCg00070 and AtCg00080 and AtCg00220 and AtCg00270 and AtCg00300 and AtCg00550 and AtCg00560 and AtCg00570 and AtCg00580 and AtCg00690 and AtCg00700

4115. photosystem II (PSII_h_EXP_4642), EC 1.10.3.9
   2 H2O, water [chloroplast] + 4 H+, proton [chloroplast] + 4 Photon [chloroplast] + 2 Plastoquinone-9 [chloroplast] + 0.00847227 prot_G00024 [chloroplast] + 0.00585607 prot_G00137 [chloroplast] + 0.00852701 prot_G00232 [chloroplast] + 0.0043989 prot_G00284 [chloroplast] + 0.00411388 prot_G00503 [chloroplast] + 0.00354605 prot_G00579 [chloroplast] + 0.0105973 prot_G00800 [chloroplast] + 0.00334461 prot_G00816 [chloroplast] + 0.00747528 prot_G01199 [chloroplast] + 0.0033811 prot_G01568 [chloroplast] + 0.0266649 prot_G01619 [chloroplast] + 0.0170967 prot_G01639 [chloroplast] + 0.0118793 prot_G01706 [chloroplast] + 0.0144323 prot_P56761 [chloroplast] + 0.00342562 prot_P56779 [chloroplast] + 0.00150243 prot_P56781 [chloroplast] + 0.0025454 prot_P56782 [chloroplast] + 0.00239724 prot_P56790 [chloroplast] + 0.00163125 prot_P60129 [chloroplast] + 0.00139477 prot_P61839 [chloroplast] + 0.00161446 prot_P62095 [chloroplast] + 0.00152104 prot_P62100 [chloroplast] + 0.00138054 prot_P62109 [chloroplast] + 0.00172321 prot_P62113 [chloroplast] -> O2, oxygen [chloroplast] + 4 H+, proton [thylakoidLumen] + 2 Plastoquinol-9 [chloroplast]
   Genes: ATTanz_1_CG10190 and ATTanz_1_CG10500 and ATTanz_1_CG10930 and ATTanz_1_CG10940 and ATTanz_1_1G15490 and ATTanz_1_1G42390 and ATTanz_1_1G59910 and ATTanz_1_1G70640 and ATTanz_1_2G14190 and ATTanz_1_2G29960 and ATTanz_1_3G30260 and ATTanz_1_3G46540 and ATTanz_1_4G14150 and AtCg00070 and AtCg00080 and AtCg00220 and AtCg00270 and AtCg00300 and AtCg00550 and AtCg00560 and AtCg00570 and AtCg00580 and AtCg00690 and AtCg00700

4116. photosystem II (PSII_h_EXP_4643), EC 1.10.3.9
   2 H2O, water [chloroplast] + 4 H+, proton [chloroplast] + 4 Photon [chloroplast] + 2 Plastoquinone-9 [chloroplast] + 0.00847227 prot_G00024 [chloroplast] + 0.00585607 prot_G00137 [chloroplast] + 0.00852701 prot_G00232 [chloroplast] + 0.0043989 prot_G00284 [chloroplast] + 0.00411388 prot_G00503 [chloroplast] + 0.00354605 prot_G00579 [chloroplast] + 0.0105973 prot_G00800 [chloroplast] + 0.00334461 prot_G00816 [chloroplast] + 0.00747528 prot_G01199 [chloroplast] + 0.0033811 prot_G01568 [chloroplast] + 0.0170967 prot_G01717 [chloroplast] + 0.0118793 prot_G01726 [chloroplast] + 0.014829 prot_G01779 [chloroplast] + 0.0144323 prot_P56761 [chloroplast] + 0.00342562 prot_P56779 [chloroplast] + 0.00150243 prot_P56781 [chloroplast] + 0.0025454 prot_P56782 [chloroplast] + 0.00239724 prot_P56790 [chloroplast] + 0.00163125 prot_P60129 [chloroplast] + 0.00139477 prot_P61839 [chloroplast] + 0.00161446 prot_P62095 [chloroplast] + 0.00152104 prot_P62100 [chloroplast] + 0.00138054 prot_P62109 [chloroplast] + 0.00172321 prot_P62113 [chloroplast] -> O2, oxygen [chloroplast] + 4 H+, proton [thylakoidLumen] + 2 Plastoquinol-9 [chloroplast]
   Genes: ATTanz_1_CG10040 and ATTanz_1_CG10430 and ATTanz_1_CG10940 and ATTanz_1_CG11150 and ATTanz_1_1G15490 and ATTanz_1_1G42390 and ATTanz_1_1G59910 and ATTanz_1_1G70640 and ATTanz_1_2G14190 and ATTanz_1_2G29960 and ATTanz_1_3G30260 and ATTanz_1_3G46540 and ATTanz_1_4G14150 and AtCg00070 and AtCg00080 and AtCg00220 and AtCg00270 and AtCg00300 and AtCg00550 and AtCg00560 and AtCg00570 and AtCg00580 and AtCg00690 and AtCg00700

4117. photosystem II (PSII_h_EXP_4644), EC 1.10.3.9
   2 H2O, water [chloroplast] + 4 H+, proton [chloroplast] + 4 Photon [chloroplast] + 2 Plastoquinone-9 [chloroplast] + 0.00847227 prot_G00024 [chloroplast] + 0.00585607 prot_G00137 [chloroplast] + 0.00852701 prot_G00232 [chloroplast] + 0.0043989 prot_G00284 [chloroplast] + 0.00411388 prot_G00503 [chloroplast] + 0.00354605 prot_G00579 [chloroplast] + 0.0105973 prot_G00800 [chloroplast] + 0.00334461 prot_G00816 [chloroplast] + 0.00747528 prot_G01199 [chloroplast] + 0.0170967 prot_G01639 [chloroplast] + 0.0118793 prot_G01726 [chloroplast] + 0.0033811 prot_G01740 [chloroplast] + 0.014829 prot_G01779 [chloroplast] + 0.0144323 prot_P56761 [chloroplast] + 0.00342562 prot_P56779 [chloroplast] + 0.00150243 prot_P56781 [chloroplast] + 0.0025454 prot_P56782 [chloroplast] + 0.00239724 prot_P56790 [chloroplast] + 0.00163125 prot_P60129 [chloroplast] + 0.00139477 prot_P61839 [chloroplast] + 0.00161446 prot_P62095 [chloroplast] + 0.00152104 prot_P62100 [chloroplast] + 0.00138054 prot_P62109 [chloroplast] + 0.00172321 prot_P62113 [chloroplast] -> O2, oxygen [chloroplast] + 4 H+, proton [thylakoidLumen] + 2 Plastoquinol-9 [chloroplast]
   Genes: ATTanz_1_CG10040 and ATTanz_1_CG10430 and ATTanz_1_CG10930 and ATTanz_1_CG11160 and ATTanz_1_1G15490 and ATTanz_1_1G42390 and ATTanz_1_1G59910 and ATTanz_1_1G70640 and ATTanz_1_2G14190 and ATTanz_1_2G29960 and ATTanz_1_3G30260 and ATTanz_1_3G46540 and ATTanz_1_4G14150 and AtCg00070 and AtCg00080 and AtCg00220 and AtCg00270 and AtCg00300 and AtCg00550 and AtCg00560 and AtCg00570 and AtCg00580 and AtCg00690 and AtCg00700

4118. photosystem II (PSII_h_EXP_4645), EC 1.10.3.9
   2 H2O, water [chloroplast] + 4 H+, proton [chloroplast] + 4 Photon [chloroplast] + 2 Plastoquinone-9 [chloroplast] + 0.00847227 prot_G00024 [chloroplast] + 0.00585607 prot_G00137 [chloroplast] + 0.00852701 prot_G00232 [chloroplast] + 0.0043989 prot_G00284 [chloroplast] + 0.00411388 prot_G00503 [chloroplast] + 0.00354605 prot_G00579 [chloroplast] + 0.0105973 prot_G00800 [chloroplast] + 0.00334461 prot_G00816 [chloroplast] + 0.00747528 prot_G01199 [chloroplast] + 0.0162694 prot_G01576 [chloroplast] + 0.0118793 prot_G01726 [chloroplast] + 0.0033811 prot_G01765 [chloroplast] + 0.014829 prot_G01779 [chloroplast] + 0.0144323 prot_P56761 [chloroplast] + 0.00342562 prot_P56779 [chloroplast] + 0.00150243 prot_P56781 [chloroplast] + 0.0025454 prot_P56782 [chloroplast] + 0.00239724 prot_P56790 [chloroplast] + 0.00163125 prot_P60129 [chloroplast] + 0.00139477 prot_P61839 [chloroplast] + 0.00161446 prot_P62095 [chloroplast] + 0.00152104 prot_P62100 [chloroplast] + 0.00138054 prot_P62109 [chloroplast] + 0.00172321 prot_P62113 [chloroplast] -> O2, oxygen [chloroplast] + 4 H+, proton [thylakoidLumen] + 2 Plastoquinol-9 [chloroplast]
   Genes: ATTanz_1_CG10040 and ATTanz_1_CG10430 and ATTanz_1_CG10730 and ATTanz_1_CG11360 and ATTanz_1_1G15490 and ATTanz_1_1G42390 and ATTanz_1_1G59910 and ATTanz_1_1G70640 and ATTanz_1_2G14190 and ATTanz_1_2G29960 and ATTanz_1_3G30260 and ATTanz_1_3G46540 and ATTanz_1_4G14150 and AtCg00070 and AtCg00080 and AtCg00220 and AtCg00270 and AtCg00300 and AtCg00550 and AtCg00560 and AtCg00570 and AtCg00580 and AtCg00690 and AtCg00700

4119. photosystem II (PSII_h_EXP_4646), EC 1.10.3.9
   2 H2O, water [chloroplast] + 4 H+, proton [chloroplast] + 4 Photon [chloroplast] + 2 Plastoquinone-9 [chloroplast] + 0.00847227 prot_G00024 [chloroplast] + 0.00585607 prot_G00137 [chloroplast] + 0.00852701 prot_G00232 [chloroplast] + 0.0043989 prot_G00284 [chloroplast] + 0.00411388 prot_G00503 [chloroplast] + 0.00354605 prot_G00579 [chloroplast] + 0.0105973 prot_G00800 [chloroplast] + 0.00334461 prot_G00816 [chloroplast] + 0.00747528 prot_G01199 [chloroplast] + 0.0162694 prot_G01576 [chloroplast] + 0.0033811 prot_G01636 [chloroplast] + 0.0266649 prot_G01696 [chloroplast] + 0.0118793 prot_G01706 [chloroplast] + 0.0144323 prot_P56761 [chloroplast] + 0.00342562 prot_P56779 [chloroplast] + 0.00150243 prot_P56781 [chloroplast] + 0.0025454 prot_P56782 [chloroplast] + 0.00239724 prot_P56790 [chloroplast] + 0.00163125 prot_P60129 [chloroplast] + 0.00139477 prot_P61839 [chloroplast] + 0.00161446 prot_P62095 [chloroplast] + 0.00152104 prot_P62100 [chloroplast] + 0.00138054 prot_P62109 [chloroplast] + 0.00172321 prot_P62113 [chloroplast] -> O2, oxygen [chloroplast] + 4 H+, proton [thylakoidLumen] + 2 Plastoquinol-9 [chloroplast]
   Genes: ATTanz_1_CG10190 and ATTanz_1_CG10590 and ATTanz_1_CG10730 and ATTanz_1_CG11040 and ATTanz_1_1G15490 and ATTanz_1_1G42390 and ATTanz_1_1G59910 and ATTanz_1_1G70640 and ATTanz_1_2G14190 and ATTanz_1_2G29960 and ATTanz_1_3G30260 and ATTanz_1_3G46540 and ATTanz_1_4G14150 and AtCg00070 and AtCg00080 and AtCg00220 and AtCg00270 and AtCg00300 and AtCg00550 and AtCg00560 and AtCg00570 and AtCg00580 and AtCg00690 and AtCg00700

4120. photosystem II (PSII_h_EXP_4647), EC 1.10.3.9
   2 H2O, water [chloroplast] + 4 H+, proton [chloroplast] + 4 Photon [chloroplast] + 2 Plastoquinone-9 [chloroplast] + 0.00847227 prot_G00024 [chloroplast] + 0.00585607 prot_G00137 [chloroplast] + 0.00852701 prot_G00232 [chloroplast] + 0.0043989 prot_G00284 [chloroplast] + 0.00411388 prot_G00503 [chloroplast] + 0.00354605 prot_G00579 [chloroplast] + 0.0105973 prot_G00800 [chloroplast] + 0.00334461 prot_G00816 [chloroplast] + 0.00747528 prot_G01199 [chloroplast] + 0.0033811 prot_G01568 [chloroplast] + 0.0170967 prot_G01601 [chloroplast] + 0.0266649 prot_G01698 [chloroplast] + 0.0118793 prot_G01726 [chloroplast] + 0.0144323 prot_P56761 [chloroplast] + 0.00342562 prot_P56779 [chloroplast] + 0.00150243 prot_P56781 [chloroplast] + 0.0025454 prot_P56782 [chloroplast] + 0.00239724 prot_P56790 [chloroplast] + 0.00163125 prot_P60129 [chloroplast] + 0.00139477 prot_P61839 [chloroplast] + 0.00161446 prot_P62095 [chloroplast] + 0.00152104 prot_P62100 [chloroplast] + 0.00138054 prot_P62109 [chloroplast] + 0.00172321 prot_P62113 [chloroplast] -> O2, oxygen [chloroplast] + 4 H+, proton [thylakoidLumen] + 2 Plastoquinol-9 [chloroplast]
   Genes: ATTanz_1_CG10040 and ATTanz_1_CG10540 and ATTanz_1_CG10940 and ATTanz_1_CG11030 and ATTanz_1_1G15490 and ATTanz_1_1G42390 and ATTanz_1_1G59910 and ATTanz_1_1G70640 and ATTanz_1_2G14190 and ATTanz_1_2G29960 and ATTanz_1_3G30260 and ATTanz_1_3G46540 and ATTanz_1_4G14150 and AtCg00070 and AtCg00080 and AtCg00220 and AtCg00270 and AtCg00300 and AtCg00550 and AtCg00560 and AtCg00570 and AtCg00580 and AtCg00690 and AtCg00700

4121. photosystem II (PSII_h_EXP_4648), EC 1.10.3.9
   2 H2O, water [chloroplast] + 4 H+, proton [chloroplast] + 4 Photon [chloroplast] + 2 Plastoquinone-9 [chloroplast] + 0.00847227 prot_G00024 [chloroplast] + 0.00585607 prot_G00137 [chloroplast] + 0.00852701 prot_G00232 [chloroplast] + 0.0043989 prot_G00284 [chloroplast] + 0.00411388 prot_G00503 [chloroplast] + 0.00354605 prot_G00579 [chloroplast] + 0.0105973 prot_G00800 [chloroplast] + 0.00334461 prot_G00816 [chloroplast] + 0.00747528 prot_G01199 [chloroplast] + 0.0033811 prot_G01636 [chloroplast] + 0.0170967 prot_G01639 [chloroplast] + 0.0266649 prot_G01698 [chloroplast] + 0.0118793 prot_G01726 [chloroplast] + 0.0144323 prot_P56761 [chloroplast] + 0.00342562 prot_P56779 [chloroplast] + 0.00150243 prot_P56781 [chloroplast] + 0.0025454 prot_P56782 [chloroplast] + 0.00239724 prot_P56790 [chloroplast] + 0.00163125 prot_P60129 [chloroplast] + 0.00139477 prot_P61839 [chloroplast] + 0.00161446 prot_P62095 [chloroplast] + 0.00152104 prot_P62100 [chloroplast] + 0.00138054 prot_P62109 [chloroplast] + 0.00172321 prot_P62113 [chloroplast] -> O2, oxygen [chloroplast] + 4 H+, proton [thylakoidLumen] + 2 Plastoquinol-9 [chloroplast]
   Genes: ATTanz_1_CG10040 and ATTanz_1_CG10540 and ATTanz_1_CG10930 and ATTanz_1_CG11040 and ATTanz_1_1G15490 and ATTanz_1_1G42390 and ATTanz_1_1G59910 and ATTanz_1_1G70640 and ATTanz_1_2G14190 and ATTanz_1_2G29960 and ATTanz_1_3G30260 and ATTanz_1_3G46540 and ATTanz_1_4G14150 and AtCg00070 and AtCg00080 and AtCg00220 and AtCg00270 and AtCg00300 and AtCg00550 and AtCg00560 and AtCg00570 and AtCg00580 and AtCg00690 and AtCg00700

4122. photosystem II (PSII_h_EXP_4649), EC 1.10.3.9
   2 H2O, water [chloroplast] + 4 H+, proton [chloroplast] + 4 Photon [chloroplast] + 2 Plastoquinone-9 [chloroplast] + 0.00847227 prot_G00024 [chloroplast] + 0.00585607 prot_G00137 [chloroplast] + 0.00852701 prot_G00232 [chloroplast] + 0.0043989 prot_G00284 [chloroplast] + 0.00411388 prot_G00503 [chloroplast] + 0.00354605 prot_G00579 [chloroplast] + 0.0105973 prot_G00800 [chloroplast] + 0.00334461 prot_G00816 [chloroplast] + 0.00747528 prot_G01199 [chloroplast] + 0.0118793 prot_G01575 [chloroplast] + 0.0162694 prot_G01576 [chloroplast] + 0.0266649 prot_G01698 [chloroplast] + 0.0033811 prot_G01740 [chloroplast] + 0.0144323 prot_P56761 [chloroplast] + 0.00342562 prot_P56779 [chloroplast] + 0.00150243 prot_P56781 [chloroplast] + 0.0025454 prot_P56782 [chloroplast] + 0.00239724 prot_P56790 [chloroplast] + 0.00163125 prot_P60129 [chloroplast] + 0.00139477 prot_P61839 [chloroplast] + 0.00161446 prot_P62095 [chloroplast] + 0.00152104 prot_P62100 [chloroplast] + 0.00138054 prot_P62109 [chloroplast] + 0.00172321 prot_P62113 [chloroplast] -> O2, oxygen [chloroplast] + 4 H+, proton [thylakoidLumen] + 2 Plastoquinol-9 [chloroplast]
   Genes: ATTanz_1_CG10110 and ATTanz_1_CG10540 and ATTanz_1_CG10730 and ATTanz_1_CG11160 and ATTanz_1_1G15490 and ATTanz_1_1G42390 and ATTanz_1_1G59910 and ATTanz_1_1G70640 and ATTanz_1_2G14190 and ATTanz_1_2G29960 and ATTanz_1_3G30260 and ATTanz_1_3G46540 and ATTanz_1_4G14150 and AtCg00070 and AtCg00080 and AtCg00220 and AtCg00270 and AtCg00300 and AtCg00550 and AtCg00560 and AtCg00570 and AtCg00580 and AtCg00690 and AtCg00700

4123. photosystem II (PSII_h_EXP_465), EC 1.10.3.9
   2 H2O, water [chloroplast] + 4 H+, proton [chloroplast] + 4 Photon [chloroplast] + 2 Plastoquinone-9 [chloroplast] + 0.00847227 prot_G00024 [chloroplast] + 0.00585607 prot_G00137 [chloroplast] + 0.00852701 prot_G00232 [chloroplast] + 0.0043989 prot_G00284 [chloroplast] + 0.00411388 prot_G00503 [chloroplast] + 0.00354605 prot_G00579 [chloroplast] + 0.00334461 prot_G00816 [chloroplast] + 0.00721216 prot_G01079 [chloroplast] + 0.0106338 prot_G01365 [chloroplast] + 0.0118793 prot_G01589 [chloroplast] + 0.0266649 prot_G01619 [chloroplast] + 0.0033811 prot_G01664 [chloroplast] + 0.0170967 prot_G01673 [chloroplast] + 0.0144323 prot_P56761 [chloroplast] + 0.00342562 prot_P56779 [chloroplast] + 0.00150243 prot_P56781 [chloroplast] + 0.0025454 prot_P56782 [chloroplast] + 0.00239724 prot_P56790 [chloroplast] + 0.00163125 prot_P60129 [chloroplast] + 0.00139477 prot_P61839 [chloroplast] + 0.00161446 prot_P62095 [chloroplast] + 0.00152104 prot_P62100 [chloroplast] + 0.00138054 prot_P62109 [chloroplast] + 0.00172321 prot_P62113 [chloroplast] -> O2, oxygen [chloroplast] + 4 H+, proton [thylakoidLumen] + 2 Plastoquinol-9 [chloroplast]
   Genes: ATTanz_1_CG10300 and ATTanz_1_CG10500 and ATTanz_1_CG11250 and ATTanz_1_CG11260 and ATTanz_1_1G15490 and ATTanz_1_1G42390 and ATTanz_1_1G59910 and ATTanz_1_1G70640 and ATTanz_1_2G14190 and ATTanz_1_2G29960 and ATTanz_1_3G30260 and ATTanz_1_4G28350 and ATTanz_1_5G66040 and AtCg00070 and AtCg00080 and AtCg00220 and AtCg00270 and AtCg00300 and AtCg00550 and AtCg00560 and AtCg00570 and AtCg00580 and AtCg00690 and AtCg00700

4124. photosystem II (PSII_h_EXP_4650), EC 1.10.3.9
   2 H2O, water [chloroplast] + 4 H+, proton [chloroplast] + 4 Photon [chloroplast] + 2 Plastoquinone-9 [chloroplast] + 0.00847227 prot_G00024 [chloroplast] + 0.00585607 prot_G00137 [chloroplast] + 0.00852701 prot_G00232 [chloroplast] + 0.0043989 prot_G00284 [chloroplast] + 0.00411388 prot_G00503 [chloroplast] + 0.00354605 prot_G00579 [chloroplast] + 0.0105973 prot_G00800 [chloroplast] + 0.00334461 prot_G00816 [chloroplast] + 0.00747528 prot_G01199 [chloroplast] + 0.0170967 prot_G01601 [chloroplast] + 0.0033811 prot_G01636 [chloroplast] + 0.0118793 prot_G01726 [chloroplast] + 0.014829 prot_G01779 [chloroplast] + 0.0144323 prot_P56761 [chloroplast] + 0.00342562 prot_P56779 [chloroplast] + 0.00150243 prot_P56781 [chloroplast] + 0.0025454 prot_P56782 [chloroplast] + 0.00239724 prot_P56790 [chloroplast] + 0.00163125 prot_P60129 [chloroplast] + 0.00139477 prot_P61839 [chloroplast] + 0.00161446 prot_P62095 [chloroplast] + 0.00152104 prot_P62100 [chloroplast] + 0.00138054 prot_P62109 [chloroplast] + 0.00172321 prot_P62113 [chloroplast] -> O2, oxygen [chloroplast] + 4 H+, proton [thylakoidLumen] + 2 Plastoquinol-9 [chloroplast]
   Genes: ATTanz_1_CG10040 and ATTanz_1_CG10430 and ATTanz_1_CG11030 and ATTanz_1_CG11040 and ATTanz_1_1G15490 and ATTanz_1_1G42390 and ATTanz_1_1G59910 and ATTanz_1_1G70640 and ATTanz_1_2G14190 and ATTanz_1_2G29960 and ATTanz_1_3G30260 and ATTanz_1_3G46540 and ATTanz_1_4G14150 and AtCg00070 and AtCg00080 and AtCg00220 and AtCg00270 and AtCg00300 and AtCg00550 and AtCg00560 and AtCg00570 and AtCg00580 and AtCg00690 and AtCg00700

4125. photosystem II (PSII_h_EXP_4651), EC 1.10.3.9
   2 H2O, water [chloroplast] + 4 H+, proton [chloroplast] + 4 Photon [chloroplast] + 2 Plastoquinone-9 [chloroplast] + 0.00847227 prot_G00024 [chloroplast] + 0.00585607 prot_G00137 [chloroplast] + 0.00852701 prot_G00232 [chloroplast] + 0.0043989 prot_G00284 [chloroplast] + 0.00411388 prot_G00503 [chloroplast] + 0.00354605 prot_G00579 [chloroplast] + 0.0105973 prot_G00800 [chloroplast] + 0.00334461 prot_G00816 [chloroplast] + 0.00747528 prot_G01199 [chloroplast] + 0.0033811 prot_G01568 [chloroplast] + 0.0162694 prot_G01576 [chloroplast] + 0.0106965 prot_G01588 [chloroplast] + 0.0266649 prot_G01619 [chloroplast] + 0.0144323 prot_P56761 [chloroplast] + 0.00342562 prot_P56779 [chloroplast] + 0.00150243 prot_P56781 [chloroplast] + 0.0025454 prot_P56782 [chloroplast] + 0.00239724 prot_P56790 [chloroplast] + 0.00163125 prot_P60129 [chloroplast] + 0.00139477 prot_P61839 [chloroplast] + 0.00161446 prot_P62095 [chloroplast] + 0.00152104 prot_P62100 [chloroplast] + 0.00138054 prot_P62109 [chloroplast] + 0.00172321 prot_P62113 [chloroplast] -> O2, oxygen [chloroplast] + 4 H+, proton [thylakoidLumen] + 2 Plastoquinol-9 [chloroplast]
   Genes: ATTanz_1_CG10360 and ATTanz_1_CG10500 and ATTanz_1_CG10730 and ATTanz_1_CG10940 and ATTanz_1_1G15490 and ATTanz_1_1G42390 and ATTanz_1_1G59910 and ATTanz_1_1G70640 and ATTanz_1_2G14190 and ATTanz_1_2G29960 and ATTanz_1_3G30260 and ATTanz_1_3G46540 and ATTanz_1_4G14150 and AtCg00070 and AtCg00080 and AtCg00220 and AtCg00270 and AtCg00300 and AtCg00550 and AtCg00560 and AtCg00570 and AtCg00580 and AtCg00690 and AtCg00700

4126. photosystem II (PSII_h_EXP_4652), EC 1.10.3.9
   2 H2O, water [chloroplast] + 4 H+, proton [chloroplast] + 4 Photon [chloroplast] + 2 Plastoquinone-9 [chloroplast] + 0.00847227 prot_G00024 [chloroplast] + 0.00585607 prot_G00137 [chloroplast] + 0.00852701 prot_G00232 [chloroplast] + 0.0043989 prot_G00284 [chloroplast] + 0.00411388 prot_G00503 [chloroplast] + 0.00354605 prot_G00579 [chloroplast] + 0.0105973 prot_G00800 [chloroplast] + 0.00334461 prot_G00816 [chloroplast] + 0.00747528 prot_G01199 [chloroplast] + 0.0118793 prot_G01575 [chloroplast] + 0.0162694 prot_G01576 [chloroplast] + 0.0033811 prot_G01664 [chloroplast] + 0.014829 prot_G01779 [chloroplast] + 0.0144323 prot_P56761 [chloroplast] + 0.00342562 prot_P56779 [chloroplast] + 0.00150243 prot_P56781 [chloroplast] + 0.0025454 prot_P56782 [chloroplast] + 0.00239724 prot_P56790 [chloroplast] + 0.00163125 prot_P60129 [chloroplast] + 0.00139477 prot_P61839 [chloroplast] + 0.00161446 prot_P62095 [chloroplast] + 0.00152104 prot_P62100 [chloroplast] + 0.00138054 prot_P62109 [chloroplast] + 0.00172321 prot_P62113 [chloroplast] -> O2, oxygen [chloroplast] + 4 H+, proton [thylakoidLumen] + 2 Plastoquinol-9 [chloroplast]
   Genes: ATTanz_1_CG10110 and ATTanz_1_CG10430 and ATTanz_1_CG10730 and ATTanz_1_CG11260 and ATTanz_1_1G15490 and ATTanz_1_1G42390 and ATTanz_1_1G59910 and ATTanz_1_1G70640 and ATTanz_1_2G14190 and ATTanz_1_2G29960 and ATTanz_1_3G30260 and ATTanz_1_3G46540 and ATTanz_1_4G14150 and AtCg00070 and AtCg00080 and AtCg00220 and AtCg00270 and AtCg00300 and AtCg00550 and AtCg00560 and AtCg00570 and AtCg00580 and AtCg00690 and AtCg00700

4127. photosystem II (PSII_h_EXP_4653), EC 1.10.3.9
   2 H2O, water [chloroplast] + 4 H+, proton [chloroplast] + 4 Photon [chloroplast] + 2 Plastoquinone-9 [chloroplast] + 0.00847227 prot_G00024 [chloroplast] + 0.00585607 prot_G00137 [chloroplast] + 0.00852701 prot_G00232 [chloroplast] + 0.0043989 prot_G00284 [chloroplast] + 0.00411388 prot_G00503 [chloroplast] + 0.00354605 prot_G00579 [chloroplast] + 0.0105973 prot_G00800 [chloroplast] + 0.00334461 prot_G00816 [chloroplast] + 0.00747528 prot_G01199 [chloroplast] + 0.0162694 prot_G01576 [chloroplast] + 0.0266649 prot_G01619 [chloroplast] + 0.0033811 prot_G01664 [chloroplast] + 0.0118793 prot_G01726 [chloroplast] + 0.0144323 prot_P56761 [chloroplast] + 0.00342562 prot_P56779 [chloroplast] + 0.00150243 prot_P56781 [chloroplast] + 0.0025454 prot_P56782 [chloroplast] + 0.00239724 prot_P56790 [chloroplast] + 0.00163125 prot_P60129 [chloroplast] + 0.00139477 prot_P61839 [chloroplast] + 0.00161446 prot_P62095 [chloroplast] + 0.00152104 prot_P62100 [chloroplast] + 0.00138054 prot_P62109 [chloroplast] + 0.00172321 prot_P62113 [chloroplast] -> O2, oxygen [chloroplast] + 4 H+, proton [thylakoidLumen] + 2 Plastoquinol-9 [chloroplast]
   Genes: ATTanz_1_CG10040 and ATTanz_1_CG10500 and ATTanz_1_CG10730 and ATTanz_1_CG11260 and ATTanz_1_1G15490 and ATTanz_1_1G42390 and ATTanz_1_1G59910 and ATTanz_1_1G70640 and ATTanz_1_2G14190 and ATTanz_1_2G29960 and ATTanz_1_3G30260 and ATTanz_1_3G46540 and ATTanz_1_4G14150 and AtCg00070 and AtCg00080 and AtCg00220 and AtCg00270 and AtCg00300 and AtCg00550 and AtCg00560 and AtCg00570 and AtCg00580 and AtCg00690 and AtCg00700